Phenylalanine metabolism in Legionella wadsworthii
Subsystem of 28088.5 (emmamglass/ProbioticsAndWomensHealth), a genome-scale metabolic model of Legionella wadsworthii. It holds 16 reactions and 25 genes.
The model file names no subsystems; reactions are grouped by the subsystem or pathway that their identifiers have in BiGG, VMH, KEGG or MetaCyc, so a group may be only a fragment of its pathway.
The model names genes by KEGG entries, such as lgt:E4T54_05310. These are probably homologs, not this organism's own genes.

reaction | equation | compartment | EC | gene rule | PMID
Phenylalanine Transaminase | L-Glutamate + Phenylpyruvate <=> 2-Oxoglutarate + L-Phenylalanine | cytosol | 2.6.1.1, 2.6.1.5, 2.6.1.57 | lgt:E4T54_05310 or lcj:NCTC11976_00585 or lcj:NCTC11976_02690 or lcj:NCTC11976_00098 or lcj:NCTC11976_02566 | -
L-Phenylalanine,Tetrahydrobiopterin:Oxygen Oxidoreductase (4-Hydroxylating) | Tetrahydrobiopterin + O2 + L-Phenylalanine => Dihydrobiopterin + H2O + L-Tyrosine | cytosol | 1.14.16.1 | lcj:NCTC11976_03214 | -
2-phenylacetamide amidohydrolase | 2-Phenylacetamide + H2O + H+ <=> PACT + NH3 | cytosol | 3.5.1.4 | lcj:NCTC11976_02304 or lpo:LPO_1531 or lagg:B0E33_10030 or vei:Veis_0353 | -
Phenylacetate-Coa Ligase | ATP + CoA + PACT => Phenylacetyl-CoA + PPi + AMP + 2 H+ | cytosol | 6.2.1.30 | dalk:DSCA_28400 or dwd:DSCW_47150 or dba:Dbac_1405 | -
Phenylacetyl-Coa:Oxygen Oxidoreductase (1,2-Epoxidizing) | NADPH + O2 + H+ + Phenylacetyl-CoA => 2-(1,2-Epoxy-1,2-dihydrophenyl)acetyl-CoA + H2O + NADP | cytosol | 1.14.13.149 | pof:GS400_12190 | -
trans-Cinnamate,NADH:oxygen oxidoreductase (2,3-hydroxylating) | (E)-Cinnamate + NADH + O2 + H+ => cis-3-(3-Carboxyethenyl)-3,5-cyclohexadiene-1,2-diol + NAD | cytosol | 1.14.12.19 | sula:BFU36_08375 or alo:CRK56354 | -
Phenylpyruvate Dioxygenase | O2 + Phenylpyruvate => 2-Hydroxyphenylacetate + CO2 | cytosol | 1.13.11.27 | lcj:NCTC11976_01349 | -
Phenylpropanoate:NAD+ delta2-oxidoreductase | NADH + H+ + (E)-Cinnamate <=> Phenylpropanoate + NAD | cytosol | 1.3.1.31 | awo:Awo_c31510 | -
3-phenylpropanoate,NADH:oxygen oxidoreductase (2,3-hydroxylating) | Phenylpropanoate + NADH + O2 + H+ => cis-3-(3-carboxyethyl)-3,5-cyclohexadiene-1,2-diol + NAD | cytosol | 1.14.12.19 | sula:BFU36_08375 or alo:CRK56354 | -
2,3-Dehydroadipyl-Coa Hydratase | (3S)-3-Hydroxyadipyl-CoA <=> 5-Carboxy-2-pentenoyl-CoA + H2O | cytosol | 4.2.1.17 | lcj:NCTC11976_01695 or dex:HWD60_13890 or lcj:NCTC11976_02136 | -
Succinyl-CoA:acetyl-CoA C-acyltransferase | Acetyl-CoA + Succinyl-CoA <=> 3-Oxoadipyl-CoA + CoA | cytosol | 2.3.1.-, 2.3.1.16, 2.3.1.174 | lcj:NCTC11976_02018 | -
3-Hydroxyadipyl-Coa Dehydrogenase | NAD + (3S)-3-Hydroxyadipyl-CoA <=> NADH + H+ + 3-Oxoadipyl-CoA | cytosol | 1.1.1.157, 1.1.1.35 | lcj:NCTC11976_02136 | -
Caffeoyl-CoA O-methyltransferase | Caffeoyl-CoA + S-Adenosyl-L-methionine <=> Feruloyl-CoA + S-Adenosyl-homocysteine + H+ | cytosol | 2.1.1.104 | npu:Npun_R3683 | -
3-(3-Hydroxyphenyl)Propanoate,Nadh:Oxygen Oxidoreductase (2-Hydroxylating) | Dihydro-3-coumaric acid + NADH + O2 + H+ => 2,3-Dihydroxyphenylpropanoate + H2O + NAD | cytosol | 1.14.13.127 | bdl:AK34_2146 | -
(2E)-3-(3-Hydroxyphenyl)Prop-2-Enoate,Nadh:Oxygen Oxidoreductase (2-Hydroxylating) | 3-Coumaric acid + NADH + O2 + H+ => 2,3-dihydroxicinnamic acid + H2O + NAD | cytosol | 1.14.13.127 | bdl:AK34_2146 | -
4-Hydroxy-2-Oxopentanoate Pyruvate-Lyase (Acetaldehyde-Forming) | Pyruvate + Acetaldehyde <=> 4-Hydroxy-2-oxovalerate | cytosol | 4.1.3.39 | lcj:NCTC11976_00245 | -

Genes: lgt:E4T54_05310, lcj:NCTC11976_00585, lcj:NCTC11976_02690, lcj:NCTC11976_00098, lcj:NCTC11976_02566, lcj:NCTC11976_02304, lpo:LPO_1531, lagg:B0E33_10030, vei:Veis_0353, sula:BFU36_08375, alo:CRK56354, lcj:NCTC11976_01349, awo:Awo_c31510, lcj:NCTC11976_03214, lcj:NCTC11976_01695, dex:HWD60_13890, lcj:NCTC11976_02136, dalk:DSCA_28400, dwd:DSCW_47150, dba:Dbac_1405, pof:GS400_12190, lcj:NCTC11976_02018, npu:Npun_R3683, bdl:AK34_2146, lcj:NCTC11976_00245